UMP biosynthesis I in an organism or community that the file does not name
Subsystem of 180_genome (pavan-kumar-s/community_modelling), a genome-scale metabolic model of an organism or community that the file does not name. It holds 9 reactions and 9 genes.

1. L-Glutamine amidohydrolase (rxn00189_c0), EC 6.3.5.5, 2.7.2.9
   H2O + L-Glutamine -> NH3 + L-Glutamate  (cytosol)
   Genes: (NODE_1_510866_514030 and NODE_1_509796_510851) or NODE_1_2073589_2075343
   KEGG R00256; MetaNetX MNXR100030

2. hydrogen-carbonate:L-glutamine amido-ligase (ADP-forming, carbamate-phosphorylating) (rxn00414_c0), EC 6.3.5.5, 2.7.2.9
   H2O + 2 ATP + L-Glutamine + H2CO3 -> Phosphate + 2 H+ + 2 ADP + L-Glutamate + Carbamoylphosphate  (cytosol)
   Genes: NODE_1_510866_514030 and NODE_1_509796_510851
   KEGG R00575; MetaNetX MNXR96485

3. Carbamoyl-phosphate:L-aspartate carbamoyltransferase (rxn01018_c0), EC 2.1.3.2
   Carbamoylphosphate + L-Aspartate <-> Phosphate + H+ + N-Carbamoyl-L-aspartate  (cytosol)
   Genes: NODE_1_1282905_1282000 or NODE_1_17940_18857
   KEGG R01397; MetaNetX MNXR96080

4. (S)-Dihydroorotate amidohydrolase (rxn01465_c0), EC 3.5.2.3
   H2O + S-Dihydroorotate <-> H+ + N-Carbamoyl-L-aspartate  (cytosol)
   Genes: NODE_1_507569_508837
   KEGG R01993; MetaNetX MNXR97428

5. rxn07456 (rxn07456_c0), EC 6.3.5.5, 2.7.2.9
   NH3 + 2 ATP + H2CO3 -> Phosphate + 2 H+ + 2 ADP + Carbamoylphosphate  (cytosol)
   Genes: NODE_1_510866_514030 and NODE_1_509796_510851
   KEGG R07641; MetaNetX MNXR96486

6. (S)-dihydroorotate:quinone oxidoreductase (rxn08335_c0), EC 1.3.98.1, 1.3.3.1
   S-Dihydroorotate + Ubiquinone-8 -> Orotate + Ubiquinol-8  (cytosol)
   Genes: NODE_1_514847_515746

7. Orotidine-5'-phosphate:diphosphate phospho-alpha-D-ribosyl-transferase (rxn01362_c0), EC 2.4.2.10
   PRPP + Orotate -> PPi + H+ + Orotidylic acid  (cytosol)
   Genes: NODE_1_515786_516421
   KEGG R01870; MetaNetX MNXR102231

8. orotidine-5'-phosphate carboxy-lyase (UMP-forming) (rxn00710_c0), EC 4.1.1.23
   H+ + Orotidylic acid -> CO2 + UMP  (cytosol)
   Genes: NODE_1_508861_509754
   KEGG R00965; MetaNetX MNXR102190

9. 5-fluorouridine monophosphate:diphosphate phospho-alpha-D-ribosyl-transferase (rxn11759_c0), EC 2.4.2.10
   PRPP + 5-FU -> PPi + 5-Fluorouridine monophosphate  (cytosol)
   Genes: NODE_1_515786_516421
   KEGG R08231; MetaNetX MNXR95071

Genes: NODE_1_510866_514030, NODE_1_509796_510851, NODE_1_2073589_2075343, NODE_1_508861_509754, NODE_1_1282905_1282000, NODE_1_17940_18857, NODE_1_515786_516421, NODE_1_507569_508837, NODE_1_514847_515746